One subsystem of Path2Models BMID000000141643, a genome-scale metabolic model of Mycobacterium bovis (strain BCG / Tokyo 172 / ATCC 35737 / TMC 1019): 1 reaction and 3 genes.
The model assigns no subsystems; reactions are grouped by the KEGG pathway of their KEGG reaction, so a group may be only a fragment of its pathway. Arrows are two-way because the pipeline did not curate directions.

1. Acetyl-CoA:carbon-dioxide ligase (ADP-forming), EC 6.4.1.2
   H(+) + malonyl-CoA(5-) + ADP + phosphate <-> acetyl-CoA(4-) + ATP + bicarbonate  (intracellular)
   Genes: JTY_0926 or JTY_2515 or JTY_3310

Genes: JTY_0926, JTY_2515, JTY_3310

Subsystem: Tetracycline biosynthesis